Beta-alanine metabolism in Staphylococcus aureus 930918 3
Subsystem of AGORA2 Staphylococcus aureus 930918 3, a genome-scale metabolic model of Staphylococcus aureus 930918 3, version 2.01. It holds 4 reactions and 3 genes.

1. Aminobutyraldehyde Dehydrogenase, EC 1.2.1.-, 1.2.1.19, 1.2.1.3
   4-Aminobutanal + H2O + NAD+ -> 4-Aminobutanoate + 2 H+ + NADH  (cytosol)
   Genes: SA930_RS10660 or SA930_RS09430

2. 4-Aminobutyraldehyde:nad[c]+ oxidoreductase, EC 1.2.1.3
   4-Aminobutanal + H2O + NADP+ <-> 4-Aminobutanoate + 2 H+ + NADPH  (cytosol)
   Genes: SA930_RS10660 or SA930_RS09430

3. Aspartate 1-Decarboxylase, EC 4.1.1.11, 4.1.1.15
   L-aspartate + H+ -> beta-alanine + CO2  (cytosol)
   Genes: 452948.4.465.peg

4. Beta-Aminopropion Aldehyde:NAD+ Oxidoreductase
   beta-Aminopropion aldehyde + H2O + NAD+ -> beta-alanine + 2 H+ + NADH  (cytosol)
   Genes: SA930_RS09430 or SA930_RS10660

Genes: SA930_RS10660, SA930_RS09430, 452948.4.465.peg